One subsystem of 211880.31 (emmamglass/PATHGENN), a genome-scale metabolic model of Leptospira interrogans serovar Canicola: 8 reactions and 14 genes.
The model file names no subsystems; reactions are grouped by the subsystem or pathway that their identifiers have in BiGG, VMH, KEGG or MetaCyc, so a group may be only a fragment of its pathway.
Gene identifiers with a prefix, such as lil:LA_3975, appear to be sequence matches in KEGG and can belong to other species.

reaction | equation | compartment | EC | gene rule | PMID
Acylphosphatase | H2O + Acetylphosphate => Phosphate + Acetate + H+ | cytosol | 3.6.1.7 | lil:LA_3975 | -
ATP:acetate adenylyltransferase | ATP + Acetate => Acetyl adenylate + PPi | cytosol | 6.2.1.1 | lis:LIL_13507 | -
Acetyl Adenylate:Coa Acetyltransferase | CoA + Acetyl adenylate <=> AMP + Acetyl-CoA + H+ | cytosol | 6.2.1.1 | lis:LIL_13507 | -
Glyoxalase Ii | (R)-S-Lactoylglutathione + H2O <=> D-Lactate + GSH + H+ | cytosol | 3.1.2.6 | barb:AOA66_0944 or ccl:Clocl_1669 or efal:FH779_04580 or lil:LA_2116 or tni:TVNIR_1685 or mew:MSWAN_2205 | -
(R)-S-Lactoylglutathione methylglyoxal-lyase (isomerizing) | (R)-S-Lactoylglutathione <=> GSH + 2-Oxopropanal | cytosol | 4.4.1.5 | bjs:MY9_2859 or lic:LIC_12328 | -
(R)-Lactate:ferricytochrome-c 2-oxidoreductase | 2 Cytochrome c3+ + D-Lactate <=> Pyruvate + 2 H+ + 2 Cytochrome c2+ | cytosol | 1.1.2.4 | rle:RL0959 | -
NTP:pyruvate O2-phosphotransferase | NTP + Pyruvate <=> NDP + Phosphoenolpyruvate + H+ | cytosol | 2.7.1.40 | lil:LA_2924 or lil:LB_353 | -
Malate Dehydrogenase (Oxaloacetate Decarboxylating) (Nadp+) | NADP + L-Malate <=> NADPH + CO2 + Pyruvate | cytosol | 1.1.1.40 | lic:LIC_10160 | -

Genes: lil:LA_3975, barb:AOA66_0944, ccl:Clocl_1669, efal:FH779_04580, lil:LA_2116, tni:TVNIR_1685, mew:MSWAN_2205, bjs:MY9_2859, lic:LIC_12328, rle:RL0959, lil:LA_2924, lil:LB_353, lic:LIC_10160, lis:LIL_13507

Subsystem: Pyruvate metabolism